Glyoxylate and dicarboxylate metabolism in Limosilactobacillus fermentum FTDC8312
Subsystem of Lactobacillus fermentum FTDC8312 (Tjmoutinho/Lactobacillus), a genome-scale metabolic model of Limosilactobacillus fermentum FTDC8312. It holds 4 reactions and 3 genes.
The model file names no subsystems; reactions are grouped by the subsystem or pathway that their identifiers have in BiGG, VMH, KEGG or MetaCyc, so a group may be only a fragment of its pathway.

reaction | equation | compartment | EC | gene rule | PMID
Glycolate:NADP+ oxidoreductase | NADP + Glycolate <-> NADPH + Glyoxalate + H+ | cytosol | 1.1.1.26, 1.1.1.79 | 1339267_._4_._peg_._1866 and 1339267_._4_._peg_._1866 | -
Glycolate:NAD+ oxidoreductase | NAD + Glycolate <-> NADH + Glyoxalate + H+ | cytosol | 1.1.1.26, 1.1.1.29, 1.1.99.14 | (1339267_._4_._peg_._1866 and 1339267_._4_._peg_._1866) or 1339267_._4_._peg_._1866 | -
glycine synthase | NAD + Glycine + Tetrahydrofolate <-> NADH + CO2 + NH3 + 5-10-Methylenetetrahydrofolate | cytosol | 1.4.4.2, 1.8.1.4, 2.1.2.10 | 1339267_._4_._peg_._1189 | -
hydroxypyruvate carboxy-lyase (glycolaldehyde-forming) | H+ + Hydroxypyruvate <-> CO2 + Glycolaldehyde | cytosol | 4.1.1.40 | 1339267_._4_._peg_._227 | -